# Lysine biosynthesis - Escherichia coli O25b:K100:H4-ST131 EC958 (UPEC)
KEGG pathway ecos00300
Organism: Escherichia coli O25b:K100:H4-ST131 EC958 (UPEC) (Prokaryotes > Bacteria > Enterobacteria > Escherichia)
The steps and any description are KEGG's general ones. This genome's genes are matched to them by orthology.
Class: Metabolism > Amino acid metabolism

Lysine biosynthesis, succinyl-DAP pathway, aspartate => lysine (module M00016, complete in this genome)
1) L-Aspartate => 4-Phospho-L-aspartate. ATP + L-Aspartate <=> ADP + 4-Phospho-L-aspartate (R00480, EC 2.7.2.4). Catalysed by aspartate kinase: lysC (EC958_4479); bifunctional aspartokinase / homoserine dehydrogenase 1: thrA (EC958_0135); bifunctional aspartokinase / homoserine dehydrogenase 2: metL (EC958_4425).
2) 4-Phospho-L-aspartate => L-Aspartate 4-semialdehyde. L-Aspartate 4-semialdehyde + Orthophosphate + NADP+ <=> 4-Phospho-L-aspartate + NADPH + H+ (R02291, EC 1.2.1.11). Catalysed by aspartate-semialdehyde dehydrogenase: EC958_3827.
3) L-Aspartate 4-semialdehyde => (2S,4S)-4-Hydroxy-2,3,4,5-tetrahydrodipicolinate. Reaction R10147. No gene is listed for this step.
4) (2S,4S)-4-Hydroxy-2,3,4,5-tetrahydrodipicolinate => 2,3,4,5-Tetrahydrodipicolinate. 2,3,4,5-Tetrahydrodipicolinate + NAD+ + H2O <=> (2S,4S)-4-Hydroxy-2,3,4,5-tetrahydrodipicolinate + NADH + H+ (R04198, EC 1.17.1.8). Catalysed by 4-hydroxy-tetrahydrodipicolinate reductase: dapB (EC958_0164). Alternatively: 2,3,4,5-Tetrahydrodipicolinate + NADP+ + H2O <=> (2S,4S)-4-Hydroxy-2,3,4,5-tetrahydrodipicolinate + NADPH + H+ (R04199, EC 1.17.1.8). Catalysed by 4-hydroxy-tetrahydrodipicolinate reductase: dapB.
5) 2,3,4,5-Tetrahydrodipicolinate => N-Succinyl-2-L-amino-6-oxoheptanedioate. Succinyl-CoA + 2,3,4,5-Tetrahydrodipicolinate + H2O <=> CoA + N-Succinyl-2-L-amino-6-oxoheptanedioate (R04365, EC 2.3.1.117). Catalysed by 2,3,4,5-tetrahydropyridine-2,6-dicarboxylate N-succinyltransferase: dapD (EC958_0312).
6) N-Succinyl-2-L-amino-6-oxoheptanedioate <=> N-Succinyl-LL-2,6-diaminoheptanedioate. N-Succinyl-LL-2,6-diaminoheptanedioate + 2-Oxoglutarate <=> N-Succinyl-2-L-amino-6-oxoheptanedioate + L-Glutamate (R04475, EC 2.6.1.17). Catalysed by acetylornithine/N-succinyldiaminopimelate aminotransferase: argD (EC958_3756).
7) N-Succinyl-LL-2,6-diaminoheptanedioate => LL-2,6-Diaminoheptanedioate. N-Succinyl-LL-2,6-diaminoheptanedioate + H2O <=> Succinate + LL-2,6-Diaminoheptanedioate (R02734, EC 3.5.1.18). Catalysed by succinyl-diaminopimelate desuccinylase: dapE (EC958_2788).
8) LL-2,6-Diaminoheptanedioate <=> meso-2,6-Diaminoheptanedioate (R02735, EC 5.1.1.7). Catalysed by diaminopimelate epimerase: dapF (EC958_4271).
9) meso-2,6-Diaminoheptanedioate => L-Lysine. meso-2,6-Diaminoheptanedioate <=> L-Lysine + CO2 (R00451, EC 4.1.1.20). Catalysed by diaminopimelate decarboxylase: lysA (EC958_3138).

Further reactions
meso-2,6-Diaminoheptanedioate => UDP-N-acetylmuramoyl-L-alanyl-gamma-D-glutamyl-meso-2,6-diaminopimelate. ATP + UDP-N-acetylmuramoyl-L-alanyl-D-glutamate + meso-2,6-Diaminoheptanedioate <=> ADP + Orthophosphate + UDP-N-acetylmuramoyl-L-alanyl-gamma-D-glutamyl-meso-2,6-diaminopimelate (R02788, EC 6.3.2.13). Catalysed by UDP-N-acetylmuramoyl-L-alanyl-D-glutamate--2,6-diaminopimelate ligase: murE (EC958_0225).
UDP-N-acetylmuramoyl-L-alanyl-gamma-D-glutamyl-meso-2,6-diaminopimelate => UDP-N-acetylmuramoyl-L-alanyl-D-glutamyl-6-carboxy-L-lysyl-D-alanyl-D-alanine. ATP + UDP-N-acetylmuramoyl-L-alanyl-gamma-D-glutamyl-meso-2,6-diaminopimelate + D-Alanyl-D-alanine <=> ADP + Orthophosphate + UDP-N-acetylmuramoyl-L-alanyl-D-glutamyl-6-carboxy-L-lysyl-D-alanyl-D-alanine (R04617, EC 6.3.2.10). Catalysed by UDP-N-acetylmuramoyl-tripeptide--D-alanyl-D-alanine ligase: murF (EC958_0226).
L-Homoserine <=> L-Aspartate 4-semialdehyde. L-Homoserine + NAD+ <=> L-Aspartate 4-semialdehyde + NADH + H+ (R01773, EC 1.1.1.3). Catalysed by bifunctional aspartokinase / homoserine dehydrogenase 1: thrA; bifunctional aspartokinase / homoserine dehydrogenase 2: metL.
L-Homoserine <=> L-Aspartate 4-semialdehyde. L-Homoserine + NADP+ <=> L-Aspartate 4-semialdehyde + NADPH + H+ (R01775, EC 1.1.1.3). Catalysed by bifunctional aspartokinase / homoserine dehydrogenase 1: thrA; bifunctional aspartokinase / homoserine dehydrogenase 2: metL.

Modules complete in this genome
Lysine biosynthesis, succinyl-DAP pathway, aspartate => lysine (M00016)
